abamodel (karthik1290/Metrec): Urea cycle and metabolism of amino groups
Organism: Acinetobacter baumannii AYE
20 reactions and 25 genes.

1. glutamate 5-kinase (R548), EC 2.7.2.11
   ATP + L-Glutamate -> ADP + alpha-D-Glutamyl phosphate  (cytoplasm or cytosol)
   Genes: ABAYE0962

2. gamma-glutamyl phosphate reductase (R549), EC 1.2.1.41
   NADPH + alpha-D-Glutamyl phosphate -> Orthophosphate + NADP+; Nicotinamide adenine dinucleotide phosphate + L-Glutamate 5-semialdehyde  (cytoplasm or cytosol)
   Genes: ABAYE3276

3. pyrroline-5-carboxylate reductase (R551), EC 1.5.1.2
   NADPH + (S)-1-Pyrroline-5-carboxylate <-> NADP+; Nicotinamide adenine dinucleotide phosphate + L-Proline  (cytoplasm or cytosol)
   Genes: ABAYE2533 or ABAYE3151

4. aldehyde dehydrogenase (R562), EC 1.2.1.3
   NADP+; Nicotinamide adenine dinucleotide phosphate + 4-Aminobutanal <-> NADPH + 4-Aminobutanoate  (cytoplasm or cytosol)
   Genes: ABAYE1028 or ABAYE1460 or ABAYE2333 or ABAYE2837

5. aminoacyl-histidine dipeptidase (R564), EC 3.4.13.3
   Homocarnosine <-> 4-Aminobutanoate + L-Histidine  (cytoplasm or cytosol)
   Genes: ABAYE1209

6. pyrroline-5-carboxylate reductase (R552), EC 1.5.1.2
   NAD+; Nicotinamide adenine dinucleotide + L-Proline <-> NADH + (S)-1-Pyrroline-5-carboxylate  (cytoplasm or cytosol)
   Genes: ABAYE2533 or ABAYE3151

7. spontaneous (R550)
   L-Glutamate 5-semialdehyde <-> (S)-1-Pyrroline-5-carboxylate  (cytoplasm or cytosol)

8. amino-acid N-acetyltransferase (R553), EC 2.3.1.1
   Acetyl-CoA + L-Glutamate -> CoA; coenzyme A + N-Acetyl-L-glutamate  (cytoplasm or cytosol)
   Genes: ABAYE3105 or ABAYE3839

9. acetylglutamate kinase (R554), EC 2.7.2.8
   ATP + N-Acetyl-L-glutamate -> ADP + N-Acetyl-L-glutamate 5-phosphate  (cytoplasm or cytosol)
   Genes: ABAYE2927

10. N-acetyl-gamma-glutamyl-phosphate reductase (R555), EC 1.2.1.38
   NADPH + N-Acetyl-L-glutamate 5-phosphate -> Orthophosphate + NADP+; Nicotinamide adenine dinucleotide phosphate + N-Acetyl-L-glutamate 5-semialdehyde  (cytoplasm or cytosol)
   Genes: ABAYE1653

11. acetylornithine aminotransferase (R556), EC 2.6.1.11
   L-Glutamate + N-Acetyl-L-glutamate 5-semialdehyde -> 2-Oxoglutarate + N2-Acetyl-L-ornithine  (cytoplasm or cytosol)
   Genes: ABAYE1625

12. bifunctional ornithine acetyltransferase/N-acetylglutamate synthase (R557), EC 2.3.1.35
   L-Glutamate + N2-Acetyl-L-ornithine <-> N-Acetyl-L-glutamate + L-Ornithine  (cytoplasm or cytosol)
   Genes: ABAYE3105

13. ornithine carbamoyltransferase (R558), EC 2.1.3.3
   Carbamoyl phosphate + L-Ornithine <-> Orthophosphate + L-Citrulline  (cytoplasm or cytosol)
   Genes: ABAYE1571

14. argininosuccinate synthase (R559), EC 6.3.4.5
   ATP + L-Aspartate + L-Citrulline <-> Pyrophosphate; Diphosphate + AMP + N-(L-Arginino)succinate  (cytoplasm or cytosol)
   Genes: ABAYE2641

15. argininosuccinate lyase (R560), EC 4.3.2.1
   N-(L-Arginino)succinate <-> Fumarate + L-Arginine  (cytoplasm or cytosol)
   Genes: ABAYE3511

16. aldehyde dehydrogenase (R561), EC 1.2.1.3
   NAD+; Nicotinamide adenine dinucleotide + N4-Acetylaminobutanal <-> NADH + 4-Acetamidobutanoate  (cytoplasm or cytosol)
   Genes: ABAYE1028 or ABAYE1460 or ABAYE2333 or ABAYE2837

17. 5'-methylthioadenosine/S-adenosylhomocysteine nucleosidase (R563), EC 3.2.2.9
   5'-Methylthioadenosine <-> Adenine + 5-Methylthio-D-ribose  (cytoplasm or cytosol)
   Genes: ABAYE3028 or ABAYE3846

18. amidase (R565), EC 3.5.1.4
   4-Guanidinobutanamide <-> NH3 + 4-Guanidinobutanoate; 4-Guanidinobutyric acid  (cytoplasm or cytosol)
   Genes: ABAYE1700 or ABAYE2422

19. urease (R566), EC 3.5.1.5
   Urea <-> CO2 + 2 NH3  (cytoplasm or cytosol)
   Genes: ABAYE2776 and ABAYE2777 and ABAYE2778

20. allophanate hydrolase (R567), EC 3.5.1.54
   Urea-1-carboxylate; Allophanate; Allophanic acid <-> 2 CO2 + 2 NH3  (cytoplasm or cytosol)
   Genes: ABAYE2439